72361.9 (emmamglass/ProbioticsAndWomensHealth): Fatty acid biosynthesis
Organism: Bacillus vallismortis
42 reactions and 35 genes.
The model file names no subsystems; reactions are grouped by the subsystem or pathway that their identifiers have in BiGG, VMH, KEGG or MetaCyc, so a group may be only a fragment of its pathway.
The model names genes by KEGG entries, such as lpak:GDS87_17345. These are probably homologs, not this organism's own genes.

1. (3R)-3-Hydroxypalmitoyl-[acyl-carrier-protein]:NADP+ oxidoreductase (rxn31257_c), EC 1.1.1.100, 2.3.1.85, 2.3.1.86
   R-3-hydroxypalmitoyl-acyl-carrierprotein- + NADP + 2 H+ <=> 3-oxohexadecanoyl-acp + NADPH  (cytosol)
   Genes: lpak:GDS87_17345 or bbev:BBEV_2305 or dwd:DSCW_59060 or bss:BSUW23_08680 or ain:Acin_1622 or mfun:GXM21_03100 or med:MELS_0070 or gsb:GSUB_07665 or bsr:I33_3479 or coh:EAV92_14985 or bss:BSUW23_09850 or bsu:BSU29420 or bst:GYO_1941 or baz:BAMTA208_17060 or bsl:A7A1_2509

2. 3-oxoacyl-[acyl-carrier-protein] synthase (rxn31276_c), EC 2.3.1.179, 2.3.1.180, 2.3.1.41
   Myristoyl-ACP + Malonyl-acyl-carrierprotein- <=> CO2 + 3-oxohexadecanoyl-acp + ACP  (cytosol)
   Genes: bsu:BSU11340 or cell:CBR65_03450

3. FabD (rxn30156_c), EC 2.3.1.39, 2.3.1.85, 2.3.1.86
   H+ + Malonyl-CoA + ACP <=> Malonyl-acyl-carrierprotein- + CoA  (cytosol)
   Genes: bst:GYO_1940

4. 3-oxo-hexanoyl-[acyl-carrier protein] synthase (rxn38482_c), EC 2.3.1.179, 2.3.1.180, 2.3.1.41
   Butyryl-ACP + Malonyl-acyl-carrierprotein- <=> CO2 + 3-Oxohexanoyl-[acp] + ACP  (cytosol)
   Genes: bsu:BSU11340 or cell:CBR65_03450

5. 3-Hydroxyhexanoyl-[Acyl-Carrier Protein] Reductase (rxn38484_c), EC 1.1.1.100, 2.3.1.85, 2.3.1.86
   D-3-Hydroxyhexanoyl-[acp] + NADP <=> 3-Oxohexanoyl-[acp] + NADPH  (cytosol)
   Genes: lpak:GDS87_17345 or bbev:BBEV_2305 or dwd:DSCW_59060 or bss:BSUW23_08680 or ain:Acin_1622 or mfun:GXM21_03100 or med:MELS_0070 or gsb:GSUB_07665 or bsr:I33_3479 or coh:EAV92_14985 or bss:BSUW23_09850 or bsu:BSU29420 or bst:GYO_1941 or baz:BAMTA208_17060 or bsl:A7A1_2509

6. Fatty-Acyl-Acp Hydrolase (N-C8:0) (rxn34727_c), EC 3.1.2.-, 3.1.2.14
   H2O + Octanoyl-ACP <=> octanoate + H+ + ACP  (cytosol)
   Genes: ceu:A7L45_11005 or ava:Ava_4730

7. Fatty-Acyl-Acp Hydrolase (N-C10:0) (rxn34719_c), EC 3.1.2.-, 3.1.2.14
   H2O + Decanoyl-ACP <=> Decanoate + H+ + ACP  (cytosol)
   Genes: ceu:A7L45_11005 or ava:Ava_4730

8. 3.1.2.21-RXN (rxn37968_c), EC 3.1.2.14
   H2O + Dodecanoyl-ACP <=> ddca + H+ + ACP  (cytosol)
   Genes: ceu:A7L45_11005 or ava:Ava_4730

9. 3-oxo-decanoyl-[acyl-carrier protein] synthase (rxn38486_c), EC 2.3.1.179, 2.3.1.180, 2.3.1.41
   Octanoyl-ACP + Malonyl-acyl-carrierprotein- <=> CO2 + 3-oxodecanoyl-acp + ACP  (cytosol)
   Genes: bsu:BSU11340 or cell:CBR65_03450

10. (3R)-3-Hydroxydecanoyl-[acyl-carrier-protein]:NADP+ oxidoreductase (rxn31255_c), EC 1.1.1.100, 2.3.1.85, 2.3.1.86
   (R)-3-Hydroxydecanoyl-[acyl-carrier protein] + NADP <=> 3-oxodecanoyl-acp + NADPH + H+  (cytosol)
   Genes: lpak:GDS87_17345 or bbev:BBEV_2305 or dwd:DSCW_59060 or bss:BSUW23_08680 or ain:Acin_1622 or mfun:GXM21_03100 or med:MELS_0070 or gsb:GSUB_07665 or bsr:I33_3479 or coh:EAV92_14985 or bss:BSUW23_09850 or bsu:BSU29420 or bst:GYO_1941 or baz:BAMTA208_17060 or bsl:A7A1_2509

11. Beta-Ketoacyl-Acp Synthetase (rxn38490_c), EC 2.3.1.179, 2.3.1.180, 2.3.1.41
   Dodecanoyl-ACP + Malonyl-acyl-carrierprotein- <=> CO2 + 3-oxotetradecanoyl-acp + ACP  (cytosol)
   Genes: bsu:BSU11340 or cell:CBR65_03450

12. 3-Oxo-Meristoyl-[Acyl-Carrier Protein] Reductase (rxn38492_c), EC 1.1.1.100, 2.3.1.85, 2.3.1.86
   HMA + NADP <=> 3-oxotetradecanoyl-acp + NADPH  (cytosol)
   Genes: lpak:GDS87_17345 or bbev:BBEV_2305 or dwd:DSCW_59060 or bss:BSUW23_08680 or ain:Acin_1622 or mfun:GXM21_03100 or med:MELS_0070 or gsb:GSUB_07665 or bsr:I33_3479 or coh:EAV92_14985 or bss:BSUW23_09850 or bsu:BSU29420 or bst:GYO_1941 or baz:BAMTA208_17060 or bsl:A7A1_2509

13. 3-oxo-octanoyl-[acyl-carrier protein] synthase (rxn38485_c), EC 2.3.1.179, 2.3.1.180, 2.3.1.41
   H+ + Hexanoyl-ACP + Malonyl-acyl-carrierprotein- <=> CO2 + 3-oxooctanoyl-acp + ACP  (cytosol)
   Genes: bsu:BSU11340 or cell:CBR65_03450

14. (3R)-3-Hydroxyoctanoyl-[acyl-carrier-protein]:NADP+ oxidoreductase (rxn31256_c), EC 1.1.1.100, 2.3.1.85, 2.3.1.86
   (R)-3-Hydroxyoctanoyl-[acyl-carrier protein] + NADP <=> 3-oxooctanoyl-acp + NADPH + H+  (cytosol)
   Genes: lpak:GDS87_17345 or bbev:BBEV_2305 or dwd:DSCW_59060 or bss:BSUW23_08680 or ain:Acin_1622 or mfun:GXM21_03100 or med:MELS_0070 or gsb:GSUB_07665 or bsr:I33_3479 or coh:EAV92_14985 or bss:BSUW23_09850 or bsu:BSU29420 or bst:GYO_1941 or baz:BAMTA208_17060 or bsl:A7A1_2509

15. Acetoacetyl-[Acyl-Carrier Protein] Synthase (rxn37965_c), EC 2.3.1.179, 2.3.1.180, 2.3.1.41
   Acetyl-ACP + Malonyl-acyl-carrierprotein- <=> CO2 + Acetoacetyl-ACP + ACP  (cytosol)
   Genes: bsu:BSU11340 or cell:CBR65_03450

16. (3R)-3-Hydroxybutanoyl-[acyl-carrier protein]:NADP+ oxidoreductase (rxn31254_c), EC 1.1.1.100, 2.3.1.85, 2.3.1.86
   (R)-3-Hydroxybutanoyl-[acyl-carrier protein] + NADP <=> Acetoacetyl-ACP + NADPH  (cytosol)
   Genes: lpak:GDS87_17345 or bbev:BBEV_2305 or dwd:DSCW_59060 or bss:BSUW23_08680 or ain:Acin_1622 or mfun:GXM21_03100 or med:MELS_0070 or gsb:GSUB_07665 or bsr:I33_3479 or coh:EAV92_14985 or bss:BSUW23_09850 or bsu:BSU29420 or bst:GYO_1941 or baz:BAMTA208_17060 or bsl:A7A1_2509

17. 3-oxo-dodecanoyl-[acyl-carrier protein] synthase (rxn38487_c), EC 2.3.1.179, 2.3.1.180, 2.3.1.41
   Decanoyl-ACP + Malonyl-acyl-carrierprotein- <=> CO2 + 3-oxododecanoyl-acp + ACP  (cytosol)
   Genes: bsu:BSU11340 or cell:CBR65_03450

18. 3-Oxo-Dodecanoyl-[Acyl-Carrier Protein] Reductase (rxn38489_c), EC 1.1.1.100, 2.3.1.85, 2.3.1.86
   D-3-Hydroxydodecanoyl-[acp] + NADP <=> 3-oxododecanoyl-acp + NADPH  (cytosol)
   Genes: lpak:GDS87_17345 or bbev:BBEV_2305 or dwd:DSCW_59060 or bss:BSUW23_08680 or ain:Acin_1622 or mfun:GXM21_03100 or med:MELS_0070 or gsb:GSUB_07665 or bsr:I33_3479 or coh:EAV92_14985 or bss:BSUW23_09850 or bsu:BSU29420 or bst:GYO_1941 or baz:BAMTA208_17060 or bsl:A7A1_2509

19. 3-Oxoacyl-[Acyl-Carrier-Protein] Synthase Homolog (rxn30096_c), EC 2.3.1.-, 2.3.1.179, 2.3.1.41
   H+ + hexadecanoyl-acp + Malonyl-acyl-carrierprotein- <=> 3-Oxostearoyl-[acp] + CO2 + ACP  (cytosol)
   Genes: bsu:BSU11340 or cell:CBR65_03450

20. Fatty-Acid Synthase (rxn31323_c), EC 2.3.1.85, 2.3.1.86, 4.2.1.58
   (R)-3-Hydroxyoctanoyl-[acyl-carrier protein] <=> (2E)-Octenoyl-[acp] + H2O  (cytosol)
   Genes: bsu:BSU36370 or bit:BIS30_12600

21. Enoyl-[Acyl-Carrier-Protein] Reductase (Nadph) (N-C8:0) (rxn34718_c), EC 1.3.1.10, 1.3.1.39, 2.3.1.85
   NADPH + H+ + (2E)-Octenoyl-[acp] <=> Octanoyl-ACP + NADP  (cytosol)
   Genes: bsu:BSU08650 or bss:BSUW23_05925

22. Trans Oct-2-Enoyl-[Acp] Reductase (rxn25746_c), EC 1.3.1.9, 2.3.1.86
   NAD + Octanoyl-ACP <=> NADH + H+ + (2E)-Octenoyl-[acp]  (cytosol)
   Genes: bss:BSUW23_05925

23. Fatty-Acid Synthase (rxn31322_c), EC 2.3.1.85, 2.3.1.86, 4.2.1.58
   D-3-Hydroxyhexanoyl-[acp] <=> (2E)-Hexenoyl-[acp] + H2O  (cytosol)
   Genes: bsu:BSU36370 or bit:BIS30_12600

24. Enoyl-[Acyl-Carrier-Protein] Reductase (Nadph) (N-C6:0) (rxn34717_c), EC 1.3.1.10, 1.3.1.39, 2.3.1.85
   NADPH + H+ + (2E)-Hexenoyl-[acp] <=> Hexanoyl-ACP + NADP  (cytosol)
   Genes: bsu:BSU08650 or bss:BSUW23_05925

25. Trans Hex-2-Enoyl-[Acp]-Reductase (rxn25745_c), EC 1.3.1.9, 2.3.1.86
   NAD + Hexanoyl-ACP <=> NADH + H+ + (2E)-Hexenoyl-[acp]  (cytosol)
   Genes: bss:BSUW23_05925

26. Fatty-Acid Synthase (rxn31324_c), EC 2.3.1.85, 2.3.1.86, 4.2.1.58
   (R)-3-Hydroxydecanoyl-[acyl-carrier protein] <=> (2E)-Decenoyl-[acp] + H2O + H+  (cytosol)
   Genes: bsu:BSU36370 or bit:BIS30_12600

27. Enoyl-[Acyl-Carrier-Protein] Reductase (Nadph) (N-C10:0) (rxn34709_c), EC 1.3.1.10, 2.3.1.85
   NADPH + 2 H+ + (2E)-Decenoyl-[acp] <=> Decanoyl-ACP + NADP  (cytosol)
   Genes: bsu:BSU08650 or bss:BSUW23_05925

28. 2enoyl-acp reductase (c10:0) (rxn31272_c), EC 1.3.1.9, 2.3.1.86
   NAD + Decanoyl-ACP <=> NADH + 2 H+ + (2E)-Decenoyl-[acp]  (cytosol)
   Genes: bss:BSUW23_05925

29. Crotonoyl-[Acyl-Carrier-Protein] Hydratase (rxn31321_c), EC 4.2.1.58
   (R)-3-Hydroxybutanoyl-[acyl-carrier protein] <=> But-2-enoyl-[acyl-carrier protein] + H2O  (cytosol)
   Genes: bsu:BSU36370 or bit:BIS30_12600

30. Enoyl-[Acyl-Carrier-Protein] Reductase (Nadph) (N-C4:0) (rxn34716_c), EC 1.3.1.10
   NADPH + 2 H+ + But-2-enoyl-[acyl-carrier protein] <=> Butyryl-ACP + NADP  (cytosol)
   Genes: bsu:BSU08650 or bss:BSUW23_05925

31. 2enoyl-acp reductase (c4:0) (rxn31253_c), EC 1.3.1.9, 2.3.1.86
   NAD + Butyryl-ACP <=> NADH + 2 H+ + But-2-enoyl-[acyl-carrier protein]  (cytosol)
   Genes: bss:BSUW23_05925

32. Fatty-Acid Synthase (rxn31325_c), EC 2.3.1.85, 2.3.1.86, 4.2.1.58
   D-3-Hydroxydodecanoyl-[acp] <=> (2E)-Dodecenoyl-[acp] + H2O  (cytosol)
   Genes: bsu:BSU36370 or bit:BIS30_12600

33. Enoyl-[Acyl-Carrier-Protein] Reductase (Nadph) (N-C12:0) (rxn34710_c), EC 1.3.1.10, 1.3.1.39, 2.3.1.85
   NADPH + 2 H+ + (2E)-Dodecenoyl-[acp] <=> Dodecanoyl-ACP + NADP  (cytosol)
   Genes: bsu:BSU08650 or bss:BSUW23_05925

34. Trans Dodec-2-Enoyl-[Acp] Reductase (rxn25749_c), EC 1.3.1.9, 2.3.1.86
   NAD + Dodecanoyl-ACP <=> NADH + 2 H+ + (2E)-Dodecenoyl-[acp]  (cytosol)
   Genes: bss:BSUW23_05925

35. Fatty-Acid Synthase (rxn31326_c), EC 2.3.1.85, 2.3.1.86, 4.2.1.59
   HMA <=> (2E)-Tetradecenoyl-[acp] + H2O  (cytosol)
   Genes: bsu:BSU36370 or bit:BIS30_12600

36. C-acyltransferase(decarboxylating, oxoacyl- and enoyl-reducing and (rxn30116_c), EC 1.3.1.10, 2.3.1.85
   Myristoyl-ACP + NADP <=> NADPH + 2 H+ + (2E)-Tetradecenoyl-[acp]  (cytosol)
   Genes: bsu:BSU08650 or bss:BSUW23_05925

37. C-acyltransferase(decarboxylating, oxoacyl- and enoyl-reducing) (rxn31275_c), EC 1.3.1.9, 2.3.1.86
   NAD + Myristoyl-ACP <=> NADH + 2 H+ + (2E)-Tetradecenoyl-[acp]  (cytosol)
   Genes: bss:BSUW23_05925

38. Fatty-Acid Synthase (rxn31327_c), EC 2.3.1.85, 2.3.1.86, 4.2.1.61
   2 H+ + R-3-hydroxypalmitoyl-acyl-carrierprotein- <=> (2E)-Hexadecenoyl-[acp] + H2O  (cytosol)
   Genes: bsu:BSU36370 or bit:BIS30_12600

39. Hexadecanoyl-[Acyl-Carrier Protein:Malonyl-Coa (rxn31887_c), EC 1.3.1.10, 2.3.1.85
   NADPH + H+ + (2E)-Hexadecenoyl-[acp] <=> hexadecanoyl-acp + NADP  (cytosol)
   Genes: bsu:BSU08650 or bss:BSUW23_05925

40. 2enoyl-acp reductase (c16:0) (rxn31277_c), EC 1.3.1.9, 2.3.1.86
   NAD + hexadecanoyl-acp <=> NADH + H+ + (2E)-Hexadecenoyl-[acp]  (cytosol)
   Genes: bss:BSUW23_05925

41. Acyl-Coenzyme A Ligase (rxn37337_c), EC 6.2.1.3
   Palmitate + ATP + CoA => Palmitoyl-CoA + PPi + AMP + H+  (cytosol)
   Genes: bli:BL01325 or bsl:A7A1_3191 or bgm:CAL15_20670 or bss:BSUW23_05195 or bst:GYO_0635

42. ACCOACr (rxn38011_c), EC 6.4.1.2
   ATP + Acetyl-CoA + H2CO3 => Malonyl-CoA + ADP + Phosphate + H+  (cytosol)
   Genes: bsu:BSU24340 or bjs:MY9_2457 or bss:BSUW23_09400 or bsu:BSU29210 or bst:GYO_3173 or bsy:I653_09480